Phenylalanine metabolism in Meiothermus silvanus (strain ATCC 700542 / DSM 9946 / VI-R2)
Subsystem of Path2Models BMID000000141129, a genome-scale metabolic model of Meiothermus silvanus (strain ATCC 700542 / DSM 9946 / VI-R2). It holds 20 reactions and 28 genes.
The model assigns no subsystems; reactions are grouped by the KEGG pathway of their KEGG reaction, so a group may be only a fragment of its pathway. Arrows are two-way because the pipeline did not curate directions.

1. L-phenylalanine carboxy-lyase (phenylethylamine-forming), EC 4.1.1.28, 4.1.1.53
   H(+) + L-phenylalanine <-> CO(2) + phenylethylamine  (intracellular)
   Genes: Mesil_1832

2. L-Phenylalanine:2-oxoglutarate aminotransferase, EC 2.6.1.1, 2.6.1.24, 2.6.1.42, 2.6.1.5, 2.6.1.57, 2.6.1.58, 2.6.1.60, 2.6.1.7, 2.6.1.9
   2-oxoglutarate + L-phenylalanine <-> keto-phenylpyruvate + L-glutamate  (intracellular)
   Genes: Mesil_2619 or Mesil_3402 or Mesil_3018 or MetaCyc_GJ9Q_3066_MONOMER

3. L-phenylalanine:NAD+ oxidoreductase (deaminating), EC 1.4.1.20, 1.4.1.9
   H2O + NAD(+) + L-phenylalanine <-> H(+) + NADH(2-) + NH4(+) + keto-phenylpyruvate  (intracellular)
   Genes: Mesil_2619 or Mesil_3018 or Mesil_3402

4. trans-cinnamate,NADH:oxygen oxidoreductase (2,3-hydroxylating), EC 1.14.12.19
   H(+) + NADH(2-) + dioxygen + (2E)-3-phenylprop-2-enoate <-> (2E)-3-(cis-5,6-dihydroxycyclohexa-1,3-dien-1-yl)prop-2-enoate + NAD(+)  (intracellular)
   Genes: Mesil_1004

5. 3-phenylpropanoate,NADH:oxygen oxidoreductase (2,3-hydroxylating), EC 1.14.12.19
   H(+) + NADH(2-) + 3-phenylpropionate + dioxygen <-> 3-(cis-5,6-dihydroxycyclohexa-1,3-dienyl)propanoate + NAD(+)  (intracellular)
   Genes: Mesil_1004

6. (S)-3-hydroxyacyl-CoA:NAD+ oxidoreductase, EC 1.1.1.157, 1.1.1.35
   H(+) + NADH(2-) + 3-oxoadipyl-CoA(5-) <-> 3-hydroxyadipyl-CoA + NAD(+)  (intracellular)
   Genes: Mesil_1466 or Mesil_2315 or MetaCyc_GJ9Q_1833_MONOMER

7. (3S)-3-hydroxyacyl-CoA hydro-lyase, EC 4.2.1.17
   H2O + 2,3-didehydroadipoyl-CoA <-> 3-hydroxyadipyl-CoA  (intracellular)
   Genes: Mesil_1709 or Mesil_3006

8. Phenylethylalcohol:NAD+ oxidoreductase, EC 1.1.1.1, 1.1.1.90
   H(+) + NADH(2-) + phenylacetaldehyde <-> 2-phenylethanol + NAD(+)  (intracellular)
   Genes: MetaCyc_GJ9Q_2904_MONOMER

9. acetaldehyde:NAD+ oxidoreductase (CoA-acetylating), EC 1.2.1.10
   H(+) + NADH(2-) + acetyl-CoA(4-) <-> CoA + acetaldehyde + NAD(+)  (intracellular)
   Genes: MetaCyc_GJ9Q_2118_MONOMER

10. 2-phenylacetamide amidohydrolase, EC 3.5.1.4
   H(+) + H2O + 2-phenylacetamide <-> H(+) + NH4(+) + phenylacetate  (intracellular)
   Genes: Mesil_0417

11. L-Phenylalanine:oxygen oxidoreductase (deaminating), EC 1.4.3.2
   H2O + dioxygen + L-phenylalanine <-> NH4(+) + keto-phenylpyruvate + hydrogen peroxide  (intracellular)
   Genes: Mesil_2619 or Mesil_3018 or Mesil_3402

12. L-phenylalanine:pyruvate aminotransferase, EC 2.6.1.58
   pyruvate + L-phenylalanine <-> keto-phenylpyruvate + L-alanine zwitterion  (intracellular)
   Genes: Mesil_2619 or Mesil_3018 or Mesil_3402

13. Phenylacetate:CoA ligase, EC 6.2.1.-, 6.2.1.30
   diphosphate(3-) + AMP + phenylacetyl-CoA(4-) <-> CoA + ATP + phenylacetate  (intracellular)
   Genes: Mesil_1284 or Mesil_2322 or MetaCyc_GJ9Q_2363_MONOMER

14. R09840, EC 3.1.2.-
   H2O + phenylacetyl-CoA(4-) <-> H(+) + CoA + phenylacetate  (intracellular)
   Genes: Mesil_2320

15. 2-(1,2-epoxy-1,2-dihydrophenyl)acetyl-CoA isomerase, EC 5.3.3.18
   oxepin-CoA <-> 2-(1,2-epoxy-1,2-dihydrophenyl)acetyl-CoA  (intracellular)
   Genes: Mesil_1707 or MetaCyc_GJ9Q_1738_MONOMER

16. phenylacetyl-CoA:oxygen oxidoreductase (1,2-epoxidizing), EC 1.14.13.149
   H2O + 2-(1,2-epoxy-1,2-dihydrophenyl)acetyl-CoA + NADP(+) <-> H(+) + dioxygen + phenylacetyl-CoA(4-) + NADPH  (intracellular)
   Genes: Mesil_3042 or Mesil_3043 or Mesil_3044 or Mesil_3045 or MetaCyc_GJ9Q_3093_MONOMER

17. 2-oxepin-2(3H)-ylideneacetyl-CoA hydrolyase, EC 3.7.1.16
   H2O + oxepin-CoA <-> 3-oxo-5,6-dehydrosuberyl-CoA semialdehyde  (intracellular)
   Genes: Mesil_1850 or MetaCyc_GJ9Q_1885_MONOMER

18. 3-oxo-5,6-dehydrosuberyl-CoA semialdehyde:NADP+ oxidoreductase, EC 1.17.1.7
   H2O + 3-oxo-5,6-dehydrosuberyl-CoA semialdehyde + NADP(+) <-> 2 H(+) + 3-oxo-5,6-dehydrosuberyl-CoA + NADPH  (intracellular)
   Genes: Mesil_1850 or MetaCyc_GJ9Q_1885_MONOMER

19. R09839
   CoA + 3-oxo-5,6-dehydrosuberyl-CoA <-> acetyl-CoA(4-) + 2,3-didehydroadipoyl-CoA  (intracellular)
   Genes: Mesil_1707

20. Succinyl-CoA:acetyl-CoA C-acyltransferase, EC 2.3.1.-, 2.3.1.16, 2.3.1.174
   CoA + 3-oxoadipyl-CoA(5-) <-> acetyl-CoA(4-) + succinyl-CoA(5-)  (intracellular)
   Genes: Mesil_1803